One subsystem of AGORA2 Helicobacter pylori CCHI 33, a genome-scale metabolic model of Helicobacter pylori CCHI 33, version 2.01: 12 reactions and 19 genes.
Reactions are grouped by the subsystem they have in other AGORA2 strains.

1. Acetyl Coenzyme A C-Acetyltransferase, EC 2.3.1.9
   2 Acetyl-CoA ⇌ Acetoacetyl-CoA + Coenzyme A  (cytoplasm)
   Genes: A608_RS06605 or A608_RS06605 or WP_001006835.1
   Rhea 21039; KEGG R00238; MetaNetX MNXR95194

2. anthranilate synthase, EC 4.1.3.27
   chorismate + L-glutamine → anthranilate + L-glutamate + proton + Pyruvate  (cytoplasm)
   Genes: 1200325.3.1406_2.peg or 1200325.3.1407_1.peg
   MetaNetX MNXR32743

3. anthranilate phosphoribosyltransferase, EC 2.4.2.18
   anthranilate + 5-Phospho-alpha-D-ribose 1-diphosphate → Diphosphate + N-(5-Phospho-D-ribosyl)anthranilate  (cytoplasm)
   Genes: 1200325.3.1405_5.peg
   MetaNetX MNXR68365

4. phosphoribosylanthranilate isomerase, EC 5.3.1.24
   N-(5-Phospho-D-ribosyl)anthranilate ⇌ 1-(2-Carboxyphenylamino)-1-deoxy-D-ribulose 5-phosphate  (cytoplasm)
   Genes: 1200325.3.1404_9_6.peg
   MetaNetX MNXR4422

5. indole-3-glycerol-phosphate synthase, EC 4.1.1.48
   1-(2-Carboxyphenylamino)-1-deoxy-D-ribulose 5-phosphate + proton → C-(3-Indolyl)-glycerol 3-phosphate + Carbon dioxide + Water  (cytoplasm)
   Genes: 1200325.3.1404_9_6.peg
   MetaNetX MNXR3091

6. tryptophan synthase (indoleglycerol phosphate), EC 4.2.1.20
   C-(3-Indolyl)-glycerol 3-phosphate + L-serine → Glyceraldehyde 3-phosphate + Water + L-tryptophan  (cytoplasm)
   Genes: 1200325.3.1402_10.peg or 1200325.3.1403_11.peg
   MetaNetX MNXR7565

7. (1S,2R)-1-C-(indol-3-yl)glycerol 3-phosphate, EC 4.2.1.20
   C-(3-Indolyl)-glycerol 3-phosphate ⇌ Glyceraldehyde 3-phosphate + Indole  (cytoplasm)
   Genes: (A608_RS09110 and A608_RS09105) or A608_RS03570
   MetaNetX MNXR9546

8. tryptophan synthase (indole), EC 4.2.1.122, 4.2.1.20
   Indole + L-serine → Water + L-tryptophan  (cytoplasm)
   Genes: (A608_RS09105 and A608_RS09110) or A608_RS03570

9. anthranilate synthase 2, EC 4.1.3.27
   chorismate + Ammonium → anthranilate + Water + proton + Pyruvate  (cytoplasm)
   Genes: A608_RS09130 and A608_RS09125
   MetaNetX MNXR81688

10. 5-(2-Formylethyl)-4,6-dihydroxypicolinate: NADP+ Oxidoreductase
   5-(beta-Formylethyl)-4,6-dihydroxypicolinate + Water + Nicotinamide adenine dinucleotide phosphate ⇌ 5-(beta-Carboxyethyl)-4,6-dihydroxypicolinate + 2 proton + Nicotinamide adenine dinucleotide phosphate - reduced  (cytoplasm)
   Genes: WP_001921069.1 or A608_RS08630

11. 5-(2-Formylethyl)-4,6-dihydroxypicolinate: NAD+ Oxidoreductase
   5-(beta-Formylethyl)-4,6-dihydroxypicolinate + Water + Nicotinamide adenine dinucleotide ⇌ 5-(beta-Carboxyethyl)-4,6-dihydroxypicolinate + 2 proton + Nicotinamide adenine dinucleotide - reduced  (cytoplasm)
   Genes: WP_001921069.1 or A608_RS08630

12. Catalase, EC 1.11.1.6
   2 3-hydroxyanthranilate + 4 O2 → Cinnavalininate + 2 Hydrogen peroxide + 4 proton + 2 superoxide  (cytoplasm)
   Genes: A608_RS05045 or WP_001920738.1 or A608_RS07490 or WP_002206636.1
   KEGG R02670

Genes: A608_RS06605, WP_001006835.1, 1200325.3.1405_5.peg, 1200325.3.1406_2.peg, 1200325.3.1407_1.peg, A608_RS09130, A608_RS09125, WP_001921069.1, A608_RS08630, A608_RS05045, WP_001920738.1, A608_RS07490, WP_002206636.1, 1200325.3.1404_9_6.peg, 1200325.3.1402_10.peg, 1200325.3.1403_11.peg, A608_RS09105, A608_RS09110, A608_RS03570

Subsystem: Tryptophan metabolism